AGORA2 Enterococcus faecalis SF24396: Vitamin B2 metabolism
Organism: Enterococcus faecalis SF24396
6 reactions and 6 genes.

1. Ferroxidase, EC 1.16.3.1
   4 Fe2+ + 4 H+ + O2 -> 4 Fe3+ + 2 H2O  (cytosol)
   Genes: UMO_RS16665

2. GTP diphosphokinase, EC 2.7.6.5
   ATP + GTP -> AMP + Guanosine 3-diphosphate 5-triphosphate + H+  (cytosol)
   Genes: UMO_RS11810 or UMO_RS14400

3. 5-Nucleotidase (dTMP), EC 3.1.3.35, 3.1.3.5, 3.1.3.89
   H2O + NMN -> phosphate + N-Ribosylnicotinamide  (cytosol)
   Genes: UMO_RS03775

4. pyrimidine phosphatase, EC 3.1.3.-
   5-Amino-6-(5-phosphoribitylamino)uracil + H2O -> 4-(1-D-Ribitylamino)-5-aminouracil + phosphate  (cytosol)
   Genes: 1158665.3.925.peg

5. Riboflavin Kinase, EC 2.7.1.26
   ATP + Riboflavin -> ADP + FMN + H+  (cytosol)
   Genes: 1158665.3.1164_17_19.peg

6. FMN Adenylyltransferase, EC 2.7.7.2
   ATP + FMN + H+ -> FAD + Diphosphate  (cytosol)
   Genes: 1158665.3.1164_17_19.peg